A KEGG organism pathway
Organism: Sphingomonas sp. NBWT7
The steps and any description are KEGG's general ones. This genome's genes are matched to them by orthology.
Only part of this genome's gene assignments is listed here.

Reactions
* O-Phospho-4-hydroxy-L-threonine => 2-Amino-3-oxo-4-phosphonooxybutyrate. O-Phospho-4-hydroxy-L-threonine + NAD+ <=> 2-Amino-3-oxo-4-phosphonooxybutyrate + NADH + H+ (R05681, EC 1.1.1.262). Catalysed by 4-hydroxythreonine-4-phosphate dehydrogenase: pdxA (F1C10_04430).
* 2-Amino-3-oxo-4-phosphonooxybutyrate => 3-Amino-2-oxopropyl phosphate. 2-Amino-3-oxo-4-phosphonooxybutyrate <=> 3-Amino-2-oxopropyl phosphate + CO2 (R07406, EC 1.1.1.262). Catalysed by 4-hydroxythreonine-4-phosphate dehydrogenase: pdxA.

The pathway described above: Vitamin B6 metabolism - Sphingomonas sp. NBWT7
KEGG pathway spnw00750
Class: Metabolism > Metabolism of cofactors and vitamins
